One subsystem of iPSC_DA (opencobra/cobratoolbox), a genome-scale metabolic model of Homo sapiens: 72 reactions and 513 genes.

- 2 Hydrogen Peroxide → Oxygen + 2 Water in the peroxisome. Catalase A, Peroxisomal (EC 1.11.1.21, 1.11.1.6), encoded by CAT.
- 7 Isopentenyl Diphosphate + Farnesyl Diphosphate → 7 Diphosphate + All Trans Decaprenyl Diphosphate in the cytosol. Decaprenyl Synthase (EC 2.5.1.91), no gene assigned.
- Water + Triphosphate → Proton + Orthophosphate + Diphosphate in the cytosol. Inorganic Triphosphatase (EC 3.6.1.25), no gene assigned.
- Water + Diphosphate → Proton + 2 Orthophosphate in the endoplasmic reticulum. Inorganic Diphosphatase, Endoplasmic Reticulum (EC 3.6.1.1), encoded by (G6PC1) or (G6PC3) or (G6PC2).
- 4 Proton + 4 Iron (Fe2+) + Oxygen → 2 Water + 4 Iron (Fe3+) in the extracellular space. Fe (II):Oxygen Oxidoreductase (EC 1.16.3.1), encoded by CP or ((FTL and FTH1) and CP) or (FTMT).
- Glycine + Succinyl Coenzyme A ⇌ Coenzyme A + 2-Amino-3-Oxoadipate in the mitochondrion. Succinyl Coenzyme A:Glycine C-Succinyl-Transferase (Decarboxylating), encoded by ALAS1 or ALAS2.
- Proton + 2-Amino-3-Oxoadipate ⇌ Carbon Dioxide + 5-Amino-4-Oxopentanoate in the mitochondrion. Succinyl Coenzyme A:Glycine C-Succinyl-Transferase (Decarboxylating), encoded by ALAS1 or ALAS2.
- Water + Isomaltose ⇌ 2 D-Glucose in the extracellular space. Isomaltose 6-Alpha-D-Glucanohydrolase (EC 3.2.1.10), encoded by SI.
- Nicotinamide Adenine Dinucleotide + Isocitric Acid ⇌ Proton + Nicotinamide Adenine Dinucleotide - Reduced + Oxalosuccinate in the mitochondrion. Ec:1.1.1.42, encoded by (IDH3G and IDH3B and IDH3A) or IDH1 or IDH2.
- Proton + Oxalosuccinate → 2-Oxoglutarate + Carbon Dioxide in the mitochondrion. Oxalosuccinate:NADP+ Oxidoreductase (Decarboxylating) (EC 1.1.1.42), encoded by (IDH3G and IDH3B and IDH3A) or IDH1 or IDH2.
- Water + Galactosylglycerol ⇌ D-Galactose + Glycerol in the extracellular space. Galactosylglycerol Galactohydrolase (EC 3.2.1.22), encoded by GLA.
- Propanoyl Coenzyme A + Ubiquinone-10 → Ubiquinol-10 + Acryloyl Coenzyme A in the mitochondrion. Propanoyl Coenzyme A: (Acceptor) 2, 3-Oxidoreductase, encoded by ACADM.
- Water + 3-Hydroxyisobutyryl Coenzyme A → Proton + Coenzyme A + 3-Hydroxy-2-Methylpropanoate in the mitochondrion. 3-Hydroxy-2-Methylpropanoyl Coenzyme A Hydrolase, encoded by HIBCH.
- Water + Thiosulfate → 2 Proton + Sulfate + Hydrosulfide in the cytosol. Spontaneous Reaction, no gene assigned.
- Water + Cholest-5-En-3Beta-Yl Hexadecanoate → Proton + Cholesterol + Hexadecanoate (N-C16:0) in the lysosome. Sterol Esterase, encoded by LIPA or CEL.
- Water + Cholest-5-En-3Beta-Yl Octadecanoate → Cholesterol + Stearidonic Acid C18:4, N-3 in the lysosome. Sterol Esterase, encoded by LIPA or CEL.
- Water + Cholest-5-En-3B-Yl (9Z-Octadecenoate) → Proton + Cholesterol + Octadecenoate (N-C18:1) in the lysosome. Sterol Esterase, encoded by LIPA or CEL.
- Water + Cholest-5-En-3Beta-Yl (9Z,12Z-Octadecadienoate) → Proton + Cholesterol + Linoleate in the lysosome. Sterol Esterase, encoded by LIPA or CEL.
- Water + Cholest-5-En-3Beta-Yl (5Z,8Z,11Z,14Z-Eicosatetraenoate) → Proton + Cholesterol + Arachidonate in the lysosome. Sterol Esterase, encoded by LIPA or CEL.
- Palmitoyl Coenzyme A (N-C16:0 Coenzyme A) + Glycerol 3-Phosphate → Coenzyme A + 1-Hexadecanoyl-Sn-Glycero-3-Phosphate in the cytosol. Glycerol-3-Phosphate 1-O-Acyltransferase, encoded by GPAT3 or GPAT4.
- Trans-Hexadec-2-Enoyl Coenzyme A + Glycerol 3-Phosphate → Coenzyme A + 1-(9Z-Hexadecenoyl)-Glycero-3-Phosphate in the cytosol. Glycerol-3-Phosphate 1-O-Acyltransferase, encoded by GPAT3 or GPAT4.
- Stearoyl Coenzyme A (N-C18:0 Coenzyme A) + Glycerol 3-Phosphate → Coenzyme A + 1-Octadecanoyl-Sn-Glycero-3-Phosphate in the cytosol. Glycerol-3-Phosphate 1-O-Acyltransferase, encoded by GPAT3 or GPAT4.
- Linoleic Coenzyme A + Glycerol 3-Phosphate → Coenzyme A + 1-(9Z,12Z-Octadecadienoyl)-Glycero-3-Phosphate in the cytosol. Glycerol-3-Phosphate 1-O-Acyltransferase, encoded by GPAT3 or GPAT4.
- Arachidonoyl Coenzyme A + Glycerol 3-Phosphate → Coenzyme A + 1-(5Z,8Z,11Z,14Z-Eicosatetraenoyl)-Sn-Glycero-3-Phosphate in the cytosol. Glycerol-3-Phosphate 1-O-Acyltransferase, encoded by GPAT3 or GPAT4.
- Proton + Bicarbonate ⇌ Water + Carbon Dioxide in the extracellular space. Carbonic Acid Hydro-Lyase, encoded by CA12 or CA2 or CA9 or CA14 or CA6 or CA1 or CA4 or CA7 or CA8 or CA13.
- Nicotinamide Adenine Dinucleotide Phosphate + Reduced Thioredoxin → Proton + Nicotinamide Adenine Dinucleotide Phosphate - Reduced + Oxidized Thioredoxin in the mitochondrion. NADPH:Oxidized-Thioredoxin Oxidoreductase, encoded by TXNRD2 or TXNRD1.
- Water + 2,3-Cyclic Uridine-5'-Monophosphate ⇌ Proton + 3-Uridine-5'-Monophosphate in the extracellular space. 2',3'-Cyclic-Nucleotide 3'-Phosphodiesterase (EC 3.1.4.16), encoded by CNP.
- Proton + Nicotinamide Adenine Dinucleotide - Reduced + 5Alpha-Pregnane-3,20-Dione ⇌ Nicotinamide Adenine Dinucleotide + Allopregnanolone in the cytosol. 3Alpha-Hydroxysteroid 3-Dehydrogenase (Si-Specific) (EC 1.1), no gene assigned.
- Oxygen + Proton + Nicotinamide Adenine Dinucleotide - Reduced + Allopregnanolone → Water + Nicotinamide Adenine Dinucleotide + 21-Hydroxyallopregnanolone in the cytosol. Steroid 21-Monooxygenase, no gene assigned.
- Proton + Chloride + Hydrogen Peroxide ⇌ Water + Hypochlorous Acid in the extracellular space. Peroxidase (EC 1.11.2.2), encoded by LPO.
- Proton + Nicotinamide Adenine Dinucleotide Phosphate - Reduced + Dopaminochrome ⇌ Nicotinamide Adenine Dinucleotide Phosphate + Leukoaminochrome in the cytosol. NADPH:Quinone Reductase, no gene assigned.
- 2 Proton + Adenosine Triphosphate + Propionate → Diphosphate + Propinol Adenylate in the cytosol. Propanoate:Coa Ligase (AMP-Forming) Ec:6.2.1.1 Ec:6.2.1.17, encoded by ACSS3 or ACSS2 or ACSS1.
- Coenzyme A + Propinol Adenylate → 2 Proton + Adenosine Monophosphate + Propanoyl Coenzyme A in the cytosol. Propinol Adenylate:Coa Ligase (AMP-Forming) Ec:6.2.1.17 Ec:6.2.1.1, encoded by ACSS3 or ACSS2 or ACSS1.
- Nicotinamide Adenine Dinucleotide + Methanol ⇌ Proton + Nicotinamide Adenine Dinucleotide - Reduced + Formaldehyde in the cytosol. Alcohol Dehydrogenase (Methanol) (EC 1.1.1.244), encoded by (ADH1A) or (ADH7) or (ADH6) or (ADH1B and ADH1A) or (ADH1B and ADH1C) or (ADH5) or (ADH4) or (ADH1C and ADH1A) or (ADH1B) or (ADHFE1) or (PTGR3) or (ADH1C) or (PTGR3).
- Water + Nicotinamide Adenine Dinucleotide + D-Glyceraldehyde ⇌ 2 Proton + Nicotinamide Adenine Dinucleotide - Reduced + D-Glycerate in the cytosol. D-Glyceraldehyde:NAD+ Oxidoreductase Ec:1.2.1.3, encoded by ALDH3A2 or ALDH2 or ALDH1B1 or ALDH9A1 or ALDH7A1.
- Adenosine Triphosphate + D-Glycerate → Proton + Adenosine Diphosphate + 3-Phospho-D-Glycerate in the cytosol. ATP:(R)-Glycerate 3-Phosphotransferase Ec:2.7.1.31, encoded by GLYCTK.
- De-Fuc Form Of Pa6 (Wo Peptide Linkage) [cytosol] ⇌ De-Fuc Form Of Pa6 (Wo Peptide Linkage) [lysosome]. Transport of De-Fuc Form of Pa6, Lysosomal, no gene assigned.
- Proton + Guanosine-5'-Triphosphate + Erythro-5-Hydroxy-L-Lysine ⇌ Guanosine-5'-Diphosphate + 5-Phosphonooxy-L-Lysine in the cytosol. GTP:5-Hydroxy-L-Lysine O-Phosphotransferase, encoded by HYKK.
- Water + 5-Phosphonooxy-L-Lysine → Ammonium + Proton + Orthophosphate + L-Allysine in the cytosol. 5-Phosphonooxy-L-Lysine Phospho-Lyase, encoded by PHYKPL.
- Water + Lactose-6P → Orthophosphate + Lactose in the extracellular space. Beta-Galactosidase, encoded by LCT or GLB1L or GLB1.
- Nicotinamide Adenine Dinucleotide - Reduced + 2 Ferricytochrome B5 → Proton + Nicotinamide Adenine Dinucleotide + 2 Ferrocytochrome B5 in the cytosol. NADH:Ferricytochrome-B5 Oxidoreductase, encoded by CYB5R3 or CYB5R1 or CYB5R2.
- Oxygen + Palmitoyl Coenzyme A (N-C16:0 Coenzyme A) + 2 Ferrocytochrome B5 → 2 Water + Palmitoleyl Coenzyme A + 2 Ferricytochrome B5 in the cytosol. Steroyl Coenzyme A, Hydrogen-Donor:Oxygen Oxidoreductase Polyunsaturated Fatty Acid Biosynthesis, encoded by SCD or SCD5.
- Oxygen + Stearoyl Coenzyme A (N-C18:0 Coenzyme A) + 2 Ferrocytochrome B5 → 2 Water + Octadecenoyl Coenzyme A (N-C18:1 Coenzyme A) + 2 Ferricytochrome B5 in the cytosol. Steroyl Coenzyme A, Hydrogen-Donor:Oxygen Oxidoreductase Polyunsaturated Fatty Acid Biosynthesis, encoded by SCD or SCD5.
- Octadecenoyl Coenzyme A (N-C18:1 Coenzyme A) + Glycerol 3-Phosphate → Coenzyme A + 1-(9Z-Octadecenoyl)-Sn-Glycero-3-Phosphate in the cytosol. Glycerol-3-Phosphate 1-O-Acyltransferase, encoded by GPAT3 or GPAT4.
- Cholesterol + Palmitoyl Coenzyme A (N-C16:0 Coenzyme A) → Coenzyme A + Cholest-5-En-3Beta-Yl Hexadecanoate in the endoplasmic reticulum. Sterol O-Acyltransferase, encoded by SOAT1 or SOAT2.
- Water + Cholest-5-En-3Beta-Yl Hexadecanoate → Proton + Cholesterol + Hexadecanoate (N-C16:0) in the endoplasmic reticulum. Sterol Esterase, encoded by LIPA or CEL.
- Cholesterol + Trans-Hexadec-2-Enoyl Coenzyme A → Coenzyme A + Cholest-5-En-3Beta-Yl (9Z-Hexadecenoate) in the endoplasmic reticulum. Sterol O-Acyltransferase, encoded by SOAT1 or SOAT2.
- Water + Cholest-5-En-3Beta-Yl (9Z-Hexadecenoate) → Proton + Cholesterol + Hexadecenoate (N-C16:1) in the endoplasmic reticulum. Sterol Esterase, encoded by LIPA or CEL.
- Cholesterol + Stearoyl Coenzyme A (N-C18:0 Coenzyme A) → Coenzyme A + Cholest-5-En-3Beta-Yl Octadecanoate in the endoplasmic reticulum. Sterol O-Acyltransferase, encoded by SOAT1 or SOAT2.
- Water + Cholest-5-En-3Beta-Yl Octadecanoate → Cholesterol + Stearidonic Acid C18:4, N-3 in the endoplasmic reticulum. Sterol Esterase, encoded by LIPA or CEL.
- Cholesterol + Octadecenoyl Coenzyme A (N-C18:1 Coenzyme A) → Coenzyme A + Cholest-5-En-3B-Yl (9Z-Octadecenoate) in the endoplasmic reticulum. Sterol O-Acyltransferase, encoded by SOAT1 or SOAT2.
- Water + Cholest-5-En-3B-Yl (9Z-Octadecenoate) → Proton + Cholesterol + Octadecenoate (N-C18:1) in the endoplasmic reticulum. Sterol Esterase, encoded by LIPA or CEL.
- Cholesterol + Linoleic Coenzyme A → Coenzyme A + Cholest-5-En-3Beta-Yl (9Z,12Z-Octadecadienoate) in the endoplasmic reticulum. Sterol O-Acyltransferase, encoded by SOAT1 or SOAT2.
- Water + Cholest-5-En-3Beta-Yl (9Z,12Z-Octadecadienoate) → Proton + Cholesterol + Linoleate in the endoplasmic reticulum. Sterol Esterase, encoded by LIPA or CEL.
- Cholesterol + Gamma-Linolenoyl Coenzyme A → Coenzyme A + Cholest-5-En-3Beta-Yl (9Z,12Z,15Z-Octadecatrienoate) in the endoplasmic reticulum. Sterol O-Acyltransferase, encoded by SOAT1 or SOAT2.
- Water + Cholest-5-En-3Beta-Yl (9Z,12Z,15Z-Octadecatrienoate) → Proton + Cholesterol + Alpha-Linolenate in the endoplasmic reticulum. Sterol Esterase, encoded by LIPA or CEL.
- Cholesterol + Gamma-Linolenoyl Coenzyme A → Coenzyme A + Cholesterol-Ester-Gamma-Lin in the endoplasmic reticulum. Sterol O-Acyltransferase, encoded by SOAT1 or SOAT2.
- Water + Cholesterol-Ester-Gamma-Lin → Proton + Cholesterol + Gamma-Linolenate in the endoplasmic reticulum. Sterol Esterase, encoded by LIPA or CEL.
- Cholesterol + Arachidonoyl Coenzyme A → Coenzyme A + Cholest-5-En-3Beta-Yl (5Z,8Z,11Z,14Z-Eicosatetraenoate) in the endoplasmic reticulum. Sterol O-Acyltransferase, encoded by SOAT1 or SOAT2.
- Water + Cholest-5-En-3Beta-Yl (5Z,8Z,11Z,14Z-Eicosatetraenoate) → Arachidonate + Proton + Cholesterol in the endoplasmic reticulum. Sterol Esterase, encoded by LIPA or CEL.
- 4 Adenosine Triphosphate + 2 Phosphorylase-B → 4 Adenosine Diphosphate + Phosphorylase-A in the cytosol. ATP:Phosphorylase-B Phosphotransferase;, encoded by PHKA2 or PHKA1 or PHKB or PHKG2 or PHKG1 or CALM1.
- 4 Water + Phosphorylase-A → 4 Orthophosphate + 2 Phosphorylase-B in the cytosol. [Phosphorylase A] Phosphohydrolase;, no gene assigned.
- Proton + Adenosine Triphosphate + Myosin-Light-Chain → Adenosine Diphosphate + Myosin-Light-Chain-Phosphate in the cytosol. ATP:Myosin-Light-Chain O-Phosphotransferase, encoded by MYLK or MYLK2 or OBSL1 or MYLK3 or MYLK4.
- Water + Myosin-Light-Chain-Phosphate → Orthophosphate + Myosin-Light-Chain in the cytosol. [Myosin-Light-Chain]-Phosphate Phosphohydrolase, no gene assigned.
- Water + [Pyruvate Dehydrogenase (Acetyl-Transferring)] Phosphate → Orthophosphate + [Pyruvate Dehydrogenase (Acetyl-Transferring)] in the cytosol. [Pyruvate Dehydrogenase (Lipoamide)]-Phosphate Phosphohydrolase, encoded by PDP1 or PDP2.
- Proton + Adenosine Triphosphate + [Pyruvate Dehydrogenase (Acetyl-Transferring)] → Adenosine Diphosphate + [Pyruvate Dehydrogenase (Acetyl-Transferring)] Phosphate in the cytosol. ATP:[Pyruvate Dehydrogenase (Lipoamide)] Phosphotransferase, encoded by PDK4 or PDK2 or PDK3 or PDK1.
- Adenosine Triphosphate + Protein → Adenosine Diphosphate + Phosphoprotein in the cytosol. Non-Specific Serine/Threonine Protein Kinase, encoded by CAMKK1 or PRKAR2B or MAP3K14 or MAP3K9 or CDKL3 or MARK4 or CDKL5 or CAMK1G or CDK11A or DYRK4 or MAP4K3 or MAP4K5 or CLK1 or PRKCH or VRK2 or MAP2K3 or DAPK2 or TRIO or MAPK9 or EIF2AK2 or CDK14 or CAMK2B or RIOK2 or CDK17 or WNK1 or HIPK2 or PKN2 or MAP2K4 or SLK or PRKCQ or CDK13 or PRKCZ or ROCK1 or MAST4 or MAPK6 or TESK2 or CSNK2A2 or CAMK2A or MAP4K4 or RPS6KA2 or MYO3B or PRKACA or RPS6KA6 or SPEG or MARK2 or STK10 or MAP3K13 or NUAK1 or MARK3 or MAP2K7 or PAK3 or ARAF or MKNK1 or MOK or STK17B or ULK2 or MAP3K4 or MAST2 or EIF2AK1 or NLK or AURKA or MAPKAPK5 or IRAK3 or MAP3K20 or TRPM7 or MAP3K1 or MYO3A or SRPK1 or CDC7 or MAST3 or MKNK2 or MAPK1 or CDKL1 or VRK1 or RPS6KA5 or SGK2 or STK4 or CSNK2A1 or PAK5 or RIOK3 or PIM2 or CDK16 or STK24 or MAPK3 or SGK3 or RIPK2 or IKBKB or STK3 or MAP4K1 or DMPK or VRK3 or AURKC or DYRK1B or AKT2 or PRKD2 or MAST1 or CDK6 or PRKAG2 or LIMK1 or TGFBR1 or TESK1 or MAPK8 or BMPR1A or MAP3K8 or RPS6KB1 or PRKAR1A or MAP2K6 or MAPK10 or HIPK3 or CAMKK2 or MAK or MAPK14 or STK38 or CILK1 or PRP4K or TTK or CERT1 or CLK4 or CSNK1A1 or PRKAR2A or NEK11 or MAPKAPK3 or ACVR2B or NEK4 or ACVR1 or STK16 or PASK or STK25 or PRKD3 or AAK1 or MARK1 or AKT3 or CDK18 or NEK2 or RPS6KA1 or STK11 or SGK1 or TRPM6 or NEK6 or NEK9 or MASTL or ACVR2A or CIT or PKN1 or CDK2 or ACVR1C or RIOK1 or GTF2F1 or STK35 or WNK4 or PRKCG or MAP2K2 or DYRK2 or PKMYT1 or EIF2AK4 or RIPK3 or PRKCSH or STK33 or PAK4 or MAP3K10 or PNCK or LATS1 or PRKAB2 or RAF1 or PRKAA1 or CDK8 or DSTYK or DCLK1 or CSNK1G2 or CDK7 or IRAK2 or CAMK1 or ROCK2 or ERN2 or STK26 or TAOK3 or SRPK2 or MAP3K7 or AMHR2 or CDK4 or ACVR1B or NEK3 or RPS6KC1 or CDK9 or PRPF4 or PIM1 or RIPK1 or NEK1 or MAP2K5 or PAK6 or CDK15 or PRKG2 or BMPR1B or BMP2K or CDKL2 or ACVRL1 or MAP3K12 or TSSK4 or ULK3 or PDPK1 or MINK1 or CSNK1D or MAPK4 or HUNK or AKT1 or PLK4 or MAP3K6 or PRKACB or IKBKE or DYRK3 or MAP3K21 or CDC42BPA or CAMK2D or PLK2 or MYLK4 or TLK2 or CASK or TAF1 or PSKH2 or CAMK2G or PAK1 or ATM or CHEK1 or TAOK2 or LATS2 or CSNK1G3 or NEK7 or UHMK1 or CAMK4 or STK32B or PRKCA or LRRK1 or TNIK or CDK19 or TTN or CDK20 or MAPK13 or BUB1B or SMG1 or DYRK1A or BRAF or PINK1 or PSKH1 or KALRN or PKN3 or BRSK1 or TAOK1 or SIK3 or NEK8 or RPS6KA4 or PRKAA2 or TSSK3 or MAPKAPK2 or HIPK1 or STK36 or TGFBR2 or NUAK2 or PRKCI or SNRK or PRKCD or STK17A or CDK5 or FASTK or PRKACG or WNK2 or MELK or STK32C or ILK or WEE1 or MAPK7 or PRKCB or PLK1 or CDK12 or DAPK3 or ULK4 or MAP4K2 or PBK or MLKL or MAP2K1 or CSNK1G1 or STK32A or BUB1 or MAP3K2 or SIK2 or CDK1 or DCLK2 or PRKCE or CDC42BPG or EIF2AK3 or TP53RK or MOS or OXSR1 or MAP3K11 or PLK3 or BRSK2 or ATR or RPS6KB2 or CLK2 or ULK1 or RPS6KA3 or TSSK6 or ERN1 or GAK or AURKB or CLK3 or CSNK1A1L or PAK2 or MAP3K15 or MAPK15 or LMTK1 or LIMK2 or CAMK1D or RIPK4 or TBK1 or CHEK2 or PRKX or IRAK1 or PRKD1 or SRPK3 or CDK10 or MAPK11 or PRKG1 or BCR or MAPK12 or PRKAR1B or SBK1 or LRRK2 or STK31 or PIK3R4 or WNK3 or DAPK1 or NEK5 or MAP3K5 or IRAK4 or PIM3 or TLK1 or STK39 or CDC42BPB or MAP3K3 or BMPR2 or WHR1 or CSNK2B or CDKL4 or TSSK2 or STK38L or TSSK1B or CHUK or CSNK1E or WEE2 or CDK11B or CDK3 or PRKDC.
- Water + Phosphoprotein → Orthophosphate + Protein in the cytosol. Phosphoprotein Phosphohydrolase, encoded by PPP5C or PHLPP2 or CTDP1 or PPP2R3A or PPP2R2C or DUSP13B or DUSP12 or PHLPP1 or SSH1 or PPEF1 or PPM1F or CDKN3 or PPM1A or PPP2CB or PPP2R1A or PPP3CB or DUSP3 or PTPMT1 or DUSP16 or EPM2A or DUSP22 or PPP2CA or PPM1G or PPP6C or PPP1R3C or DUSP1 or DUSP4 or PPP3CC or RPAP2 or STYXL1 or DUSP9 or PPP1R1B or ILKAP or DUSP26 or PPP1R1A or PPP2R1B or PPM1B or DUSP5 or PPP3CA or DUSP6 or SSH2 or DUSP10 or DUSP11 or CTDSP1 or CTDSPL or DUSP15 or PPP4C or PPP1R3A or PPEF2 or PPP2R2B or DUSP2 or DUSP23 or SSU72 or DUSP14 or DUSP19 or PPM1K or DUSP7 or PPM1M or UBLCP1 or DUSP18 or PPP2R3B or PPM1D or PPP1CA or SSH3 or PPM1E or CTDSP2 or PPP1R2 or DUSP8 or PPP1CC or PPP3R2 or DUSP28 or DUSP29 or DUSP21 or STYXL2 or PPP1CB or PPP3R1 or PPP2R2A or PGAM5.
Boundary reactions, extracellular space, both ways: 1-Phosphatidyl-1D-Myo-Inositol; 5-S-Glutathionyl-L-Dopa; 5-S-Cysteinyldopa; Gibberellin A1.

Subsystem: Miscellaneous